Cardiolipin Biosynthesis CL(14:0/22:5(7Z,10Z,13Z,16Z,19Z)/22:5(4Z,7Z,10Z,13Z,16Z)/20:5(5Z,8Z,11Z,14Z,17Z)) (SMP0299327)

Organism: Mus musculus
Category: Metabolite Pathway / Metabolic

Description:
Cardiolipin (CL) is an important component of the inner mitochondrial membrane where it constitutes about 20% of the total lipid composition. It is essential for the optimal function of numerous enzymes that are involved in mitochondrial energy metabolism (Wikipedia). Cardiolipin biosynthesis occurs mainly in the mitochondria, but there also exists an alternative synthesis route for CDP-diacylglycerol that takes place in the endoplasmic reticulum. This second route may supplement this pathway. All membrane-localized enzymes are coloured dark green in the image. First, dihydroxyacetone phosphate (or glycerone phosphate) from glycolysis is used by the cytosolic enzyme glycerol-3-phosphate dehydrogenase [NAD(+)] to synthesize sn-glycerol 3-phosphate. Second, the mitochondrial outer membrane enzyme glycerol-3-phosphate acyltransferase esterifies an acyl-group to the sn-1 position of sn-glycerol 3-phosphate to form 1-acyl-sn-glycerol 3-phosphate (lysophosphatidic acid or LPA). Third, the enzyme 1-acyl-sn-glycerol-3-phosphate acyltransferase converts LPA into phosphatidic acid (PA or 1,2-diacyl-sn-glycerol 3-phosphate) by esterifying an acyl-group to the sn-2 position of the glycerol backbone. PA is then transferred to the inner mitochondrial membrane to continue cardiolipin synthesis. Fourth, magnesium-dependent phosphatidate cytidylyltransferase catalyzes the conversion of PA into CDP-diacylglycerol. Fifth, CDP-diacylglycerol--glycerol-3-phosphate 3-phosphatidyltransferase synthesizes phosphatidylglycerophosphate (PGP). Sixth, phosphatidylglycerophosphatase and protein-tyrosine phosphatase dephosphorylates PGP to form phosphatidylglycerol (PG). Last, cardiolipin synthase catalyzes the synthesis of cardiolipin by transferring a phosphatidyl group from a second CDP-diacylglycerol to PG. It requires a divalent metal cation cofactor.

Proteins:
Glycerol-3-phosphate dehydrogenase [NAD(+)], cytoplasmic (Gpd1, P13707); Glycerol-3-phosphate dehydrogenase [NAD(+)], cytoplasmic (Gpd1, Q5DTS5); 1-Acyl-sn-glycerol-3-phosphate acyltransferase epsilon (Agpat5, Q9D1E8); 1-acyl-sn-glycerol-3-phosphate acyltransferase epsilon (Agpat5, Q8CGN6); Phosphatidate cytidylyltransferase 2 (Cds2, Q99L43); Phosphatidate cytidylyltransferase 2 (Cds2, Q6NSU1); CDP-diacylglycerol--glycerol-3-phosphate 3-phosphatidyltransferase, mitochondrial (Pgs1, Q8BHF7); CDP-diacylglycerol--glycerol-3-phosphate 3-phosphatidyltransferase, mitochondrial (Pgs1, Q8R4R7); Phosphatidylglycerophosphatase and protein-tyrosine phosphatase 1 (Ptpmt1, Q66GT5); Phosphatidylglycerophosphatase and protein-tyrosine phosphatase 1 (Ptpmt1, Q9D622); Glycerol-3-phosphate acyltransferase; Cardiolipin synthase

Genes in the diagram:
Gpam, Crls1

Metabolites:
CDP-DG(14:0/18:1(9Z)); Coenzyme A; Cytidine monophosphate; Cytidine triphosphate; Dihydroxyacetone phosphate; Glycerol 3-phosphate; Hydrogen Ion; LysoPA(14:0/0:0); NAD; NADH; Oleoyl-CoA; PA(14:0/18:1(9Z)); PG(16:0/16:0); PGP(14:0/18:1(9Z)); Phosphate; Pyrophosphate; Tetradecanoyl-CoA ; Water

Reactions among these elements:
1. Dihydroxyacetone phosphate + NADH => Glycerol 3-phosphate + NAD; enzyme: Glycerol-3-phosphate dehydrogenase [NAD(+)], cytoplasmic (Gpd1)
2. CDP-DG(14:0/18:1(9Z)) + Glycerol 3-phosphate => PGP(14:0/18:1(9Z)) + Cytidine monophosphate; enzyme: CDP-diacylglycerol--glycerol-3-phosphate 3-phosphatidyltransferase, mitochondrial
3. Tetradecanoyl-CoA  + Glycerol 3-phosphate => Coenzyme A + LysoPA(14:0/0:0); enzyme: Glycerol-3-phosphate acyltransferase (Gpam), glycerol-3-phosphate acyltransferase
4. LysoPA(14:0/0:0) + Oleoyl-CoA => Coenzyme A + PA(14:0/18:1(9Z)); enzyme: 1-Acyl-sn-glycerol-3-phosphate acyltransferase epsilon

References:
PMID 3027100, PMID 3755721, PMID 3015943, PMID 1721057, PMID 16682971, PMID 16141072